Lipoic acid metabolism in Xylanimonas cellulosilytica (strain DSM 15894 / CECT 5975 / LMG 20990 / XIL07)
Subsystem of Path2Models BMID000000140395, a genome-scale metabolic model of Xylanimonas cellulosilytica (strain DSM 15894 / CECT 5975 / LMG 20990 / XIL07). It holds 6 reactions and 3 genes.
The model assigns no subsystems; reactions are grouped by the KEGG pathway of their KEGG reaction, so a group may be only a fragment of its pathway. Arrows are two-way because the pipeline did not curate directions.

reaction | equation | compartment | EC | gene rule | PMID
R07771 | AMP + a [lipoyl-carrier protein] N6-lipoyl-L-lysine ⇌ lipoyl-AMP(1-) + apoprotein | intracellular | 2.7.7.63 | Xcel_2379 | -
ATP:lipoate adenylyltransferase | H(+) + lipoate + ATP ⇌ diphosphate(3-) + lipoyl-AMP(1-) | intracellular | 2.7.7.63 | Xcel_2379 | -
lipoyl-[acp]:protein N6-lipoyltransferase | holo-[acyl-carrier protein] + a [lipoyl-carrier protein] N6-lipoyl-L-lysine ⇌ Lipoyl-[acp] + apoprotein | intracellular | 2.3.1.181 | Xcel_2034 | -
octanoyl-[acp]:sulfur sulfurtransferase | 2 5'-deoxyadenosine + 2 L-methionine zwitterion + Lipoyl-[acp] ⇌ 2 S-adenosyl-L-methionine + 2 a sulfur acceptor + octanoyl-[acyl-carrier protein] | intracellular | 2.8.1.8 | Xcel_2035 | -
protein N6-(octanoyl)lysine:sulfur sulfurtransferase | 2 5'-deoxyadenosine + 2 L-methionine zwitterion + a [lipoyl-carrier protein] N6-lipoyl-L-lysine ⇌ 2 S-adenosyl-L-methionine + Protein N6-(octanoyl)lysine + 2 a sulfur acceptor | intracellular | 2.8.1.8 | Xcel_2035 | -
octanoyl-[acp]:protein N6-octanoyltransferase | apoprotein + octanoyl-[acyl-carrier protein] ⇌ Protein N6-(octanoyl)lysine + holo-[acyl-carrier protein] | intracellular | 2.3.1.181 | Xcel_2034 | -